# Diacylglycerol O-acyltransferase (Diacylglycerol O-acyltransferase 1, Dgat1, UniProt Q9Z2A7) (part 12 of 33)

Organism: Mus musculus

## Reactions catalysed
DG(18:1(9Z)/20:0/0:0) + Osbondoyl-CoA => TG(18:1(9Z)/20:0/22:5(4Z,7Z,10Z,13Z,16Z)) + Coenzyme A
DG(18:1(9Z)/20:0/0:0) + Clupanodonoyl-CoA => TG(18:1(9Z)/20:0/22:5(7Z,10Z,13Z,16Z,19Z)) + Coenzyme A
DG(18:1(9Z)/20:0/0:0) + Docosahexaenoyl-CoA => TG(18:1(9Z)/20:0/22:6(4Z,7Z,10Z,13Z,16Z,19Z)) + Coenzyme A
DG(18:1(9Z)/20:0/0:0) + Tetracosanoyl-CoA   => TG(18:1(9Z)/20:0/24:0) + Coenzyme A
DG(18:1(9Z)/20:0/0:0) + Nervonoyl-CoA => TG(18:1(9Z)/20:0/24:1(15Z)) + Coenzyme A
DG(18:1(9Z)/20:1(11Z)/0:0) + Gondoyl-CoA => TG(18:1(9Z)/20:1(11Z)/20:1(11Z))[iso3] + Coenzyme A
DG(18:1(9Z)/20:1(11Z)/0:0) + Eicosadienoyl-CoA => TG(18:1(9Z)/20:1(11Z)/20:2(11Z,14Z)) + Coenzyme A
DG(18:1(9Z)/20:1(11Z)/0:0) + Meadoyl-CoA => TG(18:1(9Z)/20:1(11Z)/20:3(5Z,8Z,11Z)) + Coenzyme A
DG(18:1(9Z)/20:1(11Z)/0:0) + Dihomo-γ-Linolenoyl-CoA => TG(18:1(9Z)/20:1(11Z)/20:3(8Z,11Z,14Z)) + Coenzyme A
DG(18:1(9Z)/20:1(11Z)/0:0) + Arachidonyl-CoA => TG(18:1(9Z)/20:1(11Z)/20:4(5Z,8Z,11Z,14Z))[iso6] + Coenzyme A
DG(18:1(9Z)/20:1(11Z)/0:0) + Eicosatetraenoyl-CoA => TG(18:1(9Z)/20:1(11Z)/20:4(8Z,11Z,14Z,17Z)) + Coenzyme A
DG(18:1(9Z)/20:1(11Z)/0:0) + Eicosapentaenoyl-CoA => TG(18:1(9Z)/20:1(11Z)/20:5(5Z,8Z,11Z,14Z,17Z)) + Coenzyme A
DG(18:1(9Z)/20:1(11Z)/0:0) + Docosanoyl-CoA => TG(18:1(9Z)/20:1(11Z)/22:0) + Coenzyme A
DG(18:1(9Z)/20:1(11Z)/0:0) + Erucoyl-CoA => TG(18:1(9Z)/20:1(11Z)/22:1(13Z)) + Coenzyme A
DG(18:1(9Z)/20:1(11Z)/0:0) + Docosadienoyl-CoA => TG(18:1(9Z)/20:1(11Z)/22:2(13Z,16Z)) + Coenzyme A
DG(18:1(9Z)/20:1(11Z)/0:0) + Adrenoyl-CoA => TG(18:1(9Z)/20:1(11Z)/22:4(7Z,10Z,13Z,16Z)) + Coenzyme A
DG(18:1(9Z)/20:1(11Z)/0:0) + Osbondoyl-CoA => TG(18:1(9Z)/20:1(11Z)/22:5(4Z,7Z,10Z,13Z,16Z)) + Coenzyme A
DG(18:1(9Z)/20:1(11Z)/0:0) + Clupanodonoyl-CoA => TG(18:1(9Z)/20:1(11Z)/22:5(7Z,10Z,13Z,16Z,19Z)) + Coenzyme A
DG(18:1(9Z)/20:1(11Z)/0:0) + Docosahexaenoyl-CoA => TG(18:1(9Z)/20:1(11Z)/22:6(4Z,7Z,10Z,13Z,16Z,19Z)) + Coenzyme A
DG(18:1(9Z)/20:1(11Z)/0:0) + Tetracosanoyl-CoA   => TG(18:1(9Z)/20:1(11Z)/24:0) + Coenzyme A
DG(18:1(9Z)/20:1(11Z)/0:0) + Nervonoyl-CoA => TG(18:1(9Z)/20:1(11Z)/24:1(15Z)) + Coenzyme A
DG(18:1(9Z)/20:2(11Z,14Z)/0:0) + Eicosadienoyl-CoA => TG(18:1(9Z)/20:2(11Z,14Z)/20:2(11Z,14Z)) + Coenzyme A
DG(18:1(9Z)/20:2(11Z,14Z)/0:0) + Meadoyl-CoA => TG(18:1(9Z)/20:2(11Z,14Z)/20:3(5Z,8Z,11Z)) + Coenzyme A
DG(18:1(9Z)/20:2(11Z,14Z)/0:0) + Dihomo-γ-Linolenoyl-CoA => TG(18:1(9Z)/20:2(11Z,14Z)/20:3(8Z,11Z,14Z)) + Coenzyme A
DG(18:1(9Z)/20:2(11Z,14Z)/0:0) + Arachidonyl-CoA => TG(18:1(9Z)/20:2(11Z,14Z)/20:4(5Z,8Z,11Z,14Z)) + Coenzyme A
DG(18:1(9Z)/20:2(11Z,14Z)/0:0) + Eicosatetraenoyl-CoA => TG(18:1(9Z)/20:2(11Z,14Z)/20:4(8Z,11Z,14Z,17Z)) + Coenzyme A
DG(18:1(9Z)/20:2(11Z,14Z)/0:0) + Eicosapentaenoyl-CoA => TG(18:1(9Z)/20:2(11Z,14Z)/20:5(5Z,8Z,11Z,14Z,17Z)) + Coenzyme A
DG(18:1(9Z)/20:2(11Z,14Z)/0:0) + Docosanoyl-CoA => TG(18:1(9Z)/20:2(11Z,14Z)/22:0) + Coenzyme A
DG(18:1(9Z)/20:2(11Z,14Z)/0:0) + Erucoyl-CoA => TG(18:1(9Z)/20:2(11Z,14Z)/22:1(13Z)) + Coenzyme A
DG(18:1(9Z)/20:2(11Z,14Z)/0:0) + Docosadienoyl-CoA => TG(18:1(9Z)/20:2(11Z,14Z)/22:2(13Z,16Z)) + Coenzyme A
DG(18:1(9Z)/20:2(11Z,14Z)/0:0) + Adrenoyl-CoA => TG(18:1(9Z)/20:2(11Z,14Z)/22:4(7Z,10Z,13Z,16Z)) + Coenzyme A
DG(18:1(9Z)/20:2(11Z,14Z)/0:0) + Osbondoyl-CoA => TG(18:1(9Z)/20:2(11Z,14Z)/22:5(4Z,7Z,10Z,13Z,16Z)) + Coenzyme A
DG(18:1(9Z)/20:2(11Z,14Z)/0:0) + Clupanodonoyl-CoA => TG(18:1(9Z)/20:2(11Z,14Z)/22:5(7Z,10Z,13Z,16Z,19Z)) + Coenzyme A
DG(18:1(9Z)/20:2(11Z,14Z)/0:0) + Docosahexaenoyl-CoA => TG(18:1(9Z)/20:2(11Z,14Z)/22:6(4Z,7Z,10Z,13Z,16Z,19Z)) + Coenzyme A
DG(18:1(9Z)/20:2(11Z,14Z)/0:0) + Tetracosanoyl-CoA   => TG(18:1(9Z)/20:2(11Z,14Z)/24:0) + Coenzyme A
DG(18:1(9Z)/20:2(11Z,14Z)/0:0) + Nervonoyl-CoA => TG(18:1(9Z)/20:2(11Z,14Z)/24:1(15Z)) + Coenzyme A
DG(18:1(9Z)/20:3(5Z,8Z,11Z)/0:0) + Meadoyl-CoA => TG(18:1(9Z)/20:3(5Z,8Z,11Z)/20:3(5Z,8Z,11Z)) + Coenzyme A
DG(18:1(9Z)/20:3(5Z,8Z,11Z)/0:0) + Dihomo-γ-Linolenoyl-CoA => TG(18:1(9Z)/20:3(5Z,8Z,11Z)/20:3(8Z,11Z,14Z)) + Coenzyme A
DG(18:1(9Z)/20:3(5Z,8Z,11Z)/0:0) + Arachidonyl-CoA => TG(18:1(9Z)/20:3(5Z,8Z,11Z)/20:4(5Z,8Z,11Z,14Z)) + Coenzyme A
DG(18:1(9Z)/20:3(5Z,8Z,11Z)/0:0) + Eicosatetraenoyl-CoA => TG(18:1(9Z)/20:3(5Z,8Z,11Z)/20:4(8Z,11Z,14Z,17Z)) + Coenzyme A
DG(18:1(9Z)/20:3(5Z,8Z,11Z)/0:0) + Eicosapentaenoyl-CoA => TG(18:1(9Z)/20:3(5Z,8Z,11Z)/20:5(5Z,8Z,11Z,14Z,17Z)) + Coenzyme A
DG(18:1(9Z)/20:3(5Z,8Z,11Z)/0:0) + Docosanoyl-CoA => TG(18:1(9Z)/20:3(5Z,8Z,11Z)/22:0) + Coenzyme A
DG(18:1(9Z)/20:3(5Z,8Z,11Z)/0:0) + Erucoyl-CoA => TG(18:1(9Z)/20:3(5Z,8Z,11Z)/22:1(13Z)) + Coenzyme A
DG(18:1(9Z)/20:3(5Z,8Z,11Z)/0:0) + Docosadienoyl-CoA => TG(18:1(9Z)/20:3(5Z,8Z,11Z)/22:2(13Z,16Z)) + Coenzyme A
DG(18:1(9Z)/20:3(5Z,8Z,11Z)/0:0) + Adrenoyl-CoA => TG(18:1(9Z)/20:3(5Z,8Z,11Z)/22:4(7Z,10Z,13Z,16Z)) + Coenzyme A
DG(18:1(9Z)/20:3(5Z,8Z,11Z)/0:0) + Osbondoyl-CoA => TG(18:1(9Z)/20:3(5Z,8Z,11Z)/22:5(4Z,7Z,10Z,13Z,16Z)) + Coenzyme A
DG(18:1(9Z)/20:3(5Z,8Z,11Z)/0:0) + Clupanodonoyl-CoA => TG(18:1(9Z)/20:3(5Z,8Z,11Z)/22:5(7Z,10Z,13Z,16Z,19Z)) + Coenzyme A
DG(18:1(9Z)/20:3(5Z,8Z,11Z)/0:0) + Docosahexaenoyl-CoA => TG(18:1(9Z)/20:3(5Z,8Z,11Z)/22:6(4Z,7Z,10Z,13Z,16Z,19Z)) + Coenzyme A
DG(18:1(9Z)/20:3(5Z,8Z,11Z)/0:0) + Tetracosanoyl-CoA   => TG(18:1(9Z)/20:3(5Z,8Z,11Z)/24:0) + Coenzyme A
DG(18:1(9Z)/20:3(5Z,8Z,11Z)/0:0) + Nervonoyl-CoA => TG(18:1(9Z)/20:3(5Z,8Z,11Z)/24:1(15Z)) + Coenzyme A
DG(18:1(9Z)/20:3(8Z,11Z,14Z)/0:0) + Dihomo-γ-Linolenoyl-CoA => TG(18:1(9Z)/20:3(8Z,11Z,14Z)/20:3(8Z,11Z,14Z)) + Coenzyme A
DG(18:1(9Z)/20:3(8Z,11Z,14Z)/0:0) + Arachidonyl-CoA => TG(18:1(9Z)/20:3(8Z,11Z,14Z)/20:4(5Z,8Z,11Z,14Z)) + Coenzyme A
DG(18:1(9Z)/20:3(8Z,11Z,14Z)/0:0) + Eicosatetraenoyl-CoA => TG(18:1(9Z)/20:3(8Z,11Z,14Z)/20:4(8Z,11Z,14Z,17Z)) + Coenzyme A
DG(18:1(9Z)/20:3(8Z,11Z,14Z)/0:0) + Eicosapentaenoyl-CoA => TG(18:1(9Z)/20:3(8Z,11Z,14Z)/20:5(5Z,8Z,11Z,14Z,17Z)) + Coenzyme A
DG(18:1(9Z)/20:3(8Z,11Z,14Z)/0:0) + Docosanoyl-CoA => TG(18:1(9Z)/20:3(8Z,11Z,14Z)/22:0) + Coenzyme A
DG(18:1(9Z)/20:3(8Z,11Z,14Z)/0:0) + Erucoyl-CoA => TG(18:1(9Z)/20:3(8Z,11Z,14Z)/22:1(13Z)) + Coenzyme A
DG(18:1(9Z)/20:3(8Z,11Z,14Z)/0:0) + Docosadienoyl-CoA => TG(18:1(9Z)/20:3(8Z,11Z,14Z)/22:2(13Z,16Z)) + Coenzyme A
DG(18:1(9Z)/20:3(8Z,11Z,14Z)/0:0) + Adrenoyl-CoA => TG(18:1(9Z)/20:3(8Z,11Z,14Z)/22:4(7Z,10Z,13Z,16Z)) + Coenzyme A
DG(18:1(9Z)/20:3(8Z,11Z,14Z)/0:0) + Osbondoyl-CoA => TG(18:1(9Z)/20:3(8Z,11Z,14Z)/22:5(4Z,7Z,10Z,13Z,16Z)) + Coenzyme A
DG(18:1(9Z)/20:3(8Z,11Z,14Z)/0:0) + Clupanodonoyl-CoA => TG(18:1(9Z)/20:3(8Z,11Z,14Z)/22:5(7Z,10Z,13Z,16Z,19Z)) + Coenzyme A
DG(18:1(9Z)/20:3(8Z,11Z,14Z)/0:0) + Docosahexaenoyl-CoA => TG(18:1(9Z)/20:3(8Z,11Z,14Z)/22:6(4Z,7Z,10Z,13Z,16Z,19Z)) + Coenzyme A
DG(18:1(9Z)/20:3(8Z,11Z,14Z)/0:0) + Tetracosanoyl-CoA   => TG(18:1(9Z)/20:3(8Z,11Z,14Z)/24:0) + Coenzyme A
DG(18:1(9Z)/20:3(8Z,11Z,14Z)/0:0) + Nervonoyl-CoA => TG(18:1(9Z)/20:3(8Z,11Z,14Z)/24:1(15Z)) + Coenzyme A
DG(18:1(9Z)/20:4(5Z,8Z,11Z,14Z)/0:0) + Arachidonyl-CoA => TG(18:1(9Z)/20:4(5Z,8Z,11Z,14Z)/20:4(5Z,8Z,11Z,14Z))[iso3] + Coenzyme A
DG(18:1(9Z)/20:4(5Z,8Z,11Z,14Z)/0:0) + Eicosatetraenoyl-CoA => TG(18:1(9Z)/20:4(5Z,8Z,11Z,14Z)/20:4(8Z,11Z,14Z,17Z)) + Coenzyme A
DG(18:1(9Z)/20:4(5Z,8Z,11Z,14Z)/0:0) + Eicosapentaenoyl-CoA => TG(18:1(9Z)/20:4(5Z,8Z,11Z,14Z)/20:5(5Z,8Z,11Z,14Z,17Z)) + Coenzyme A
DG(18:1(9Z)/20:4(5Z,8Z,11Z,14Z)/0:0) + Docosanoyl-CoA => TG(18:1(9Z)/20:4(5Z,8Z,11Z,14Z)/22:0) + Coenzyme A
DG(18:1(9Z)/20:4(5Z,8Z,11Z,14Z)/0:0) + Erucoyl-CoA => TG(18:1(9Z)/20:4(5Z,8Z,11Z,14Z)/22:1(13Z)) + Coenzyme A
DG(18:1(9Z)/20:4(5Z,8Z,11Z,14Z)/0:0) + Docosadienoyl-CoA => TG(18:1(9Z)/20:4(5Z,8Z,11Z,14Z)/22:2(13Z,16Z)) + Coenzyme A
DG(18:1(9Z)/20:4(5Z,8Z,11Z,14Z)/0:0) + Adrenoyl-CoA => TG(18:1(9Z)/20:4(5Z,8Z,11Z,14Z)/22:4(7Z,10Z,13Z,16Z)) + Coenzyme A
DG(18:1(9Z)/20:4(5Z,8Z,11Z,14Z)/0:0) + Osbondoyl-CoA => TG(18:1(9Z)/20:4(5Z,8Z,11Z,14Z)/22:5(4Z,7Z,10Z,13Z,16Z)) + Coenzyme A
DG(18:1(9Z)/20:4(5Z,8Z,11Z,14Z)/0:0) + Clupanodonoyl-CoA => TG(18:1(9Z)/20:4(5Z,8Z,11Z,14Z)/22:5(7Z,10Z,13Z,16Z,19Z)) + Coenzyme A
DG(18:1(9Z)/20:4(5Z,8Z,11Z,14Z)/0:0) + Docosahexaenoyl-CoA => TG(18:1(9Z)/20:4(5Z,8Z,11Z,14Z)/22:6(4Z,7Z,10Z,13Z,16Z,19Z)) + Coenzyme A
DG(18:1(9Z)/20:4(5Z,8Z,11Z,14Z)/0:0) + Tetracosanoyl-CoA   => TG(18:1(9Z)/20:4(5Z,8Z,11Z,14Z)/24:0) + Coenzyme A
DG(18:1(9Z)/20:4(5Z,8Z,11Z,14Z)/0:0) + Nervonoyl-CoA => TG(18:1(9Z)/20:4(5Z,8Z,11Z,14Z)/24:1(15Z)) + Coenzyme A
DG(18:1(9Z)/20:4(8Z,11Z,14Z,17Z)/0:0) + Eicosatetraenoyl-CoA => TG(18:1(9Z)/20:4(8Z,11Z,14Z,17Z)/20:4(8Z,11Z,14Z,17Z)) + Coenzyme A
DG(18:1(9Z)/20:4(8Z,11Z,14Z,17Z)/0:0) + Eicosapentaenoyl-CoA => TG(18:1(9Z)/20:4(8Z,11Z,14Z,17Z)/20:5(5Z,8Z,11Z,14Z,17Z)) + Coenzyme A
DG(18:1(9Z)/20:4(8Z,11Z,14Z,17Z)/0:0) + Docosanoyl-CoA => TG(18:1(9Z)/20:4(8Z,11Z,14Z,17Z)/22:0) + Coenzyme A
DG(18:1(9Z)/20:4(8Z,11Z,14Z,17Z)/0:0) + Erucoyl-CoA => TG(18:1(9Z)/20:4(8Z,11Z,14Z,17Z)/22:1(13Z)) + Coenzyme A
DG(18:1(9Z)/20:4(8Z,11Z,14Z,17Z)/0:0) + Docosadienoyl-CoA => TG(18:1(9Z)/20:4(8Z,11Z,14Z,17Z)/22:2(13Z,16Z)) + Coenzyme A
DG(18:1(9Z)/20:4(8Z,11Z,14Z,17Z)/0:0) + Adrenoyl-CoA => TG(18:1(9Z)/20:4(8Z,11Z,14Z,17Z)/22:4(7Z,10Z,13Z,16Z)) + Coenzyme A
DG(18:1(9Z)/20:4(8Z,11Z,14Z,17Z)/0:0) + Osbondoyl-CoA => TG(18:1(9Z)/20:4(8Z,11Z,14Z,17Z)/22:5(4Z,7Z,10Z,13Z,16Z)) + Coenzyme A
DG(18:1(9Z)/20:4(8Z,11Z,14Z,17Z)/0:0) + Clupanodonoyl-CoA => TG(18:1(9Z)/20:4(8Z,11Z,14Z,17Z)/22:5(7Z,10Z,13Z,16Z,19Z)) + Coenzyme A
DG(18:1(9Z)/20:4(8Z,11Z,14Z,17Z)/0:0) + Docosahexaenoyl-CoA => TG(18:1(9Z)/20:4(8Z,11Z,14Z,17Z)/22:6(4Z,7Z,10Z,13Z,16Z,19Z)) + Coenzyme A
DG(18:1(9Z)/20:4(8Z,11Z,14Z,17Z)/0:0) + Tetracosanoyl-CoA   => TG(18:1(9Z)/20:4(8Z,11Z,14Z,17Z)/24:0) + Coenzyme A
DG(18:1(9Z)/20:4(8Z,11Z,14Z,17Z)/0:0) + Nervonoyl-CoA => TG(18:1(9Z)/20:4(8Z,11Z,14Z,17Z)/24:1(15Z)) + Coenzyme A
DG(18:1(9Z)/20:5(5Z,8Z,11Z,14Z,17Z)/0:0) + Eicosapentaenoyl-CoA => TG(18:1(9Z)/20:5(5Z,8Z,11Z,14Z,17Z)/20:5(5Z,8Z,11Z,14Z,17Z)) + Coenzyme A
DG(18:1(9Z)/20:5(5Z,8Z,11Z,14Z,17Z)/0:0) + Docosanoyl-CoA => TG(18:1(9Z)/20:5(5Z,8Z,11Z,14Z,17Z)/22:0) + Coenzyme A
DG(18:1(9Z)/20:5(5Z,8Z,11Z,14Z,17Z)/0:0) + Erucoyl-CoA => TG(18:1(9Z)/20:5(5Z,8Z,11Z,14Z,17Z)/22:1(13Z)) + Coenzyme A
DG(18:1(9Z)/20:5(5Z,8Z,11Z,14Z,17Z)/0:0) + Docosadienoyl-CoA => TG(18:1(9Z)/20:5(5Z,8Z,11Z,14Z,17Z)/22:2(13Z,16Z)) + Coenzyme A
DG(18:1(9Z)/20:5(5Z,8Z,11Z,14Z,17Z)/0:0) + Adrenoyl-CoA => TG(18:1(9Z)/20:5(5Z,8Z,11Z,14Z,17Z)/22:4(7Z,10Z,13Z,16Z)) + Coenzyme A
DG(18:1(9Z)/20:5(5Z,8Z,11Z,14Z,17Z)/0:0) + Osbondoyl-CoA => TG(18:1(9Z)/20:5(5Z,8Z,11Z,14Z,17Z)/22:5(4Z,7Z,10Z,13Z,16Z)) + Coenzyme A
DG(18:1(9Z)/20:5(5Z,8Z,11Z,14Z,17Z)/0:0) + Clupanodonoyl-CoA => TG(18:1(9Z)/20:5(5Z,8Z,11Z,14Z,17Z)/22:5(7Z,10Z,13Z,16Z,19Z)) + Coenzyme A
DG(18:1(9Z)/20:5(5Z,8Z,11Z,14Z,17Z)/0:0) + Docosahexaenoyl-CoA => TG(18:1(9Z)/20:5(5Z,8Z,11Z,14Z,17Z)/22:6(4Z,7Z,10Z,13Z,16Z,19Z)) + Coenzyme A
DG(18:1(9Z)/20:5(5Z,8Z,11Z,14Z,17Z)/0:0) + Tetracosanoyl-CoA   => TG(18:1(9Z)/20:5(5Z,8Z,11Z,14Z,17Z)/24:0) + Coenzyme A
DG(18:1(9Z)/20:5(5Z,8Z,11Z,14Z,17Z)/0:0) + Nervonoyl-CoA => TG(18:1(9Z)/20:5(5Z,8Z,11Z,14Z,17Z)/24:1(15Z)) + Coenzyme A
DG(18:1(9Z)/22:0/0:0) + Docosanoyl-CoA => TG(18:1(9Z)/22:0/22:0) + Coenzyme A
DG(18:1(9Z)/22:0/0:0) + Erucoyl-CoA => TG(18:1(9Z)/22:0/22:1(13Z)) + Coenzyme A
DG(18:1(9Z)/22:0/0:0) + Docosadienoyl-CoA => TG(18:1(9Z)/22:0/22:2(13Z,16Z)) + Coenzyme A
DG(18:1(9Z)/22:0/0:0) + Adrenoyl-CoA => TG(18:1(9Z)/22:0/22:4(7Z,10Z,13Z,16Z)) + Coenzyme A
DG(18:1(9Z)/22:0/0:0) + Osbondoyl-CoA => TG(18:1(9Z)/22:0/22:5(4Z,7Z,10Z,13Z,16Z)) + Coenzyme A
DG(18:1(9Z)/22:0/0:0) + Clupanodonoyl-CoA => TG(18:1(9Z)/22:0/22:5(7Z,10Z,13Z,16Z,19Z)) + Coenzyme A
DG(18:1(9Z)/22:0/0:0) + Docosahexaenoyl-CoA => TG(18:1(9Z)/22:0/22:6(4Z,7Z,10Z,13Z,16Z,19Z)) + Coenzyme A
DG(18:1(9Z)/22:0/0:0) + Tetracosanoyl-CoA   => TG(18:1(9Z)/22:0/24:0) + Coenzyme A
DG(18:1(9Z)/22:0/0:0) + Nervonoyl-CoA => TG(18:1(9Z)/22:0/24:1(15Z)) + Coenzyme A
DG(18:1(9Z)/22:1(13Z)/0:0) + Erucoyl-CoA => TG(18:1(9Z)/22:1(13Z)/22:1(13Z)) + Coenzyme A
DG(18:1(9Z)/22:1(13Z)/0:0) + Docosadienoyl-CoA => TG(18:1(9Z)/22:1(13Z)/22:2(13Z,16Z)) + Coenzyme A
DG(18:1(9Z)/22:1(13Z)/0:0) + Adrenoyl-CoA => TG(18:1(9Z)/22:1(13Z)/22:4(7Z,10Z,13Z,16Z)) + Coenzyme A
DG(18:1(9Z)/22:1(13Z)/0:0) + Osbondoyl-CoA => TG(18:1(9Z)/22:1(13Z)/22:5(4Z,7Z,10Z,13Z,16Z)) + Coenzyme A
DG(18:1(9Z)/22:1(13Z)/0:0) + Clupanodonoyl-CoA => TG(18:1(9Z)/22:1(13Z)/22:5(7Z,10Z,13Z,16Z,19Z)) + Coenzyme A
DG(18:1(9Z)/22:1(13Z)/0:0) + Docosahexaenoyl-CoA => TG(18:1(9Z)/22:1(13Z)/22:6(4Z,7Z,10Z,13Z,16Z,19Z)) + Coenzyme A
DG(18:1(9Z)/22:1(13Z)/0:0) + Tetracosanoyl-CoA   => TG(18:1(9Z)/22:1(13Z)/24:0) + Coenzyme A
DG(18:1(9Z)/22:1(13Z)/0:0) + Nervonoyl-CoA => TG(18:1(9Z)/22:1(13Z)/24:1(15Z)) + Coenzyme A
DG(18:1(9Z)/22:2(13Z,16Z)/0:0) + Docosadienoyl-CoA => TG(18:1(9Z)/22:2(13Z,16Z)/22:2(13Z,16Z)) + Coenzyme A
DG(18:1(9Z)/22:2(13Z,16Z)/0:0) + Adrenoyl-CoA => TG(18:1(9Z)/22:2(13Z,16Z)/22:4(7Z,10Z,13Z,16Z)) + Coenzyme A
DG(18:1(9Z)/22:2(13Z,16Z)/0:0) + Osbondoyl-CoA => TG(18:1(9Z)/22:2(13Z,16Z)/22:5(4Z,7Z,10Z,13Z,16Z)) + Coenzyme A
DG(18:1(9Z)/22:2(13Z,16Z)/0:0) + Clupanodonoyl-CoA => TG(18:1(9Z)/22:2(13Z,16Z)/22:5(7Z,10Z,13Z,16Z,19Z)) + Coenzyme A
DG(18:1(9Z)/22:2(13Z,16Z)/0:0) + Docosahexaenoyl-CoA => TG(18:1(9Z)/22:2(13Z,16Z)/22:6(4Z,7Z,10Z,13Z,16Z,19Z)) + Coenzyme A
DG(18:1(9Z)/22:2(13Z,16Z)/0:0) + Tetracosanoyl-CoA   => TG(18:1(9Z)/22:2(13Z,16Z)/24:0) + Coenzyme A
DG(18:1(9Z)/22:2(13Z,16Z)/0:0) + Nervonoyl-CoA => TG(18:1(9Z)/22:2(13Z,16Z)/24:1(15Z)) + Coenzyme A
DG(18:1(9Z)/22:4(7Z,10Z,13Z,16Z)/0:0) + Adrenoyl-CoA => TG(18:1(9Z)/22:4(7Z,10Z,13Z,16Z)/22:4(7Z,10Z,13Z,16Z)) + Coenzyme A
DG(18:1(9Z)/22:4(7Z,10Z,13Z,16Z)/0:0) + Osbondoyl-CoA => TG(18:1(9Z)/22:4(7Z,10Z,13Z,16Z)/22:5(4Z,7Z,10Z,13Z,16Z)) + Coenzyme A
DG(18:1(9Z)/22:4(7Z,10Z,13Z,16Z)/0:0) + Clupanodonoyl-CoA => TG(18:1(9Z)/22:4(7Z,10Z,13Z,16Z)/22:5(7Z,10Z,13Z,16Z,19Z)) + Coenzyme A
DG(18:1(9Z)/22:4(7Z,10Z,13Z,16Z)/0:0) + Docosahexaenoyl-CoA => TG(18:1(9Z)/22:4(7Z,10Z,13Z,16Z)/22:6(4Z,7Z,10Z,13Z,16Z,19Z)) + Coenzyme A
DG(18:1(9Z)/22:4(7Z,10Z,13Z,16Z)/0:0) + Tetracosanoyl-CoA   => TG(18:1(9Z)/22:4(7Z,10Z,13Z,16Z)/24:0) + Coenzyme A
DG(18:1(9Z)/22:4(7Z,10Z,13Z,16Z)/0:0) + Nervonoyl-CoA => TG(18:1(9Z)/22:4(7Z,10Z,13Z,16Z)/24:1(15Z)) + Coenzyme A
DG(18:1(9Z)/22:5(4Z,7Z,10Z,13Z,16Z)/0:0) + Osbondoyl-CoA => TG(18:1(9Z)/22:5(4Z,7Z,10Z,13Z,16Z)/22:5(4Z,7Z,10Z,13Z,16Z)) + Coenzyme A
DG(18:1(9Z)/22:5(4Z,7Z,10Z,13Z,16Z)/0:0) + Clupanodonoyl-CoA => TG(18:1(9Z)/22:5(4Z,7Z,10Z,13Z,16Z)/22:5(7Z,10Z,13Z,16Z,19Z)) + Coenzyme A
DG(18:1(9Z)/22:5(4Z,7Z,10Z,13Z,16Z)/0:0) + Docosahexaenoyl-CoA => TG(18:1(9Z)/22:5(4Z,7Z,10Z,13Z,16Z)/22:6(4Z,7Z,10Z,13Z,16Z,19Z)) + Coenzyme A
DG(18:1(9Z)/22:5(4Z,7Z,10Z,13Z,16Z)/0:0) + Tetracosanoyl-CoA   => TG(18:1(9Z)/22:5(4Z,7Z,10Z,13Z,16Z)/24:0) + Coenzyme A
DG(18:1(9Z)/22:5(4Z,7Z,10Z,13Z,16Z)/0:0) + Nervonoyl-CoA => TG(18:1(9Z)/22:5(4Z,7Z,10Z,13Z,16Z)/24:1(15Z)) + Coenzyme A
DG(18:1(9Z)/22:5(7Z,10Z,13Z,16Z,19Z)/0:0) + Clupanodonoyl-CoA => TG(18:1(9Z)/22:5(7Z,10Z,13Z,16Z,19Z)/22:5(7Z,10Z,13Z,16Z,19Z)) + Coenzyme A
DG(18:1(9Z)/22:5(7Z,10Z,13Z,16Z,19Z)/0:0) + Docosahexaenoyl-CoA => TG(18:1(9Z)/22:5(7Z,10Z,13Z,16Z,19Z)/22:6(4Z,7Z,10Z,13Z,16Z,19Z)) + Coenzyme A
DG(18:1(9Z)/22:5(7Z,10Z,13Z,16Z,19Z)/0:0) + Tetracosanoyl-CoA   => TG(18:1(9Z)/22:5(7Z,10Z,13Z,16Z,19Z)/24:0) + Coenzyme A
DG(18:1(9Z)/22:5(7Z,10Z,13Z,16Z,19Z)/0:0) + Nervonoyl-CoA => TG(18:1(9Z)/22:5(7Z,10Z,13Z,16Z,19Z)/24:1(15Z)) + Coenzyme A
DG(18:1(9Z)/22:6(4Z,7Z,10Z,13Z,16Z,19Z)/0:0) + Docosahexaenoyl-CoA => TG(18:1(9Z)/22:6(4Z,7Z,10Z,13Z,16Z,19Z)/22:6(4Z,7Z,10Z,13Z,16Z,19Z)) + Coenzyme A
DG(18:1(9Z)/22:6(4Z,7Z,10Z,13Z,16Z,19Z)/0:0) + Tetracosanoyl-CoA   => TG(18:1(9Z)/22:6(4Z,7Z,10Z,13Z,16Z,19Z)/24:0) + Coenzyme A
DG(18:1(9Z)/22:6(4Z,7Z,10Z,13Z,16Z,19Z)/0:0) + Nervonoyl-CoA => TG(18:1(9Z)/22:6(4Z,7Z,10Z,13Z,16Z,19Z)/24:1(15Z)) + Coenzyme A
DG(18:1(9Z)/24:0/0:0) + Tetracosanoyl-CoA   => TG(18:1(9Z)/24:0/24:0) + Coenzyme A
DG(18:1(9Z)/24:0/0:0) + Nervonoyl-CoA => TG(18:1(9Z)/24:0/24:1(15Z)) + Coenzyme A
DG(18:1(9Z)/24:1(15Z)/0:0) + Nervonoyl-CoA => TG(18:1(9Z)/24:1(15Z)/24:1(15Z)) + Coenzyme A
DG(18:2(9Z,12Z)/18:2(9Z,12Z)/0:0) + Linoleoyl-CoA => TG(18:2(9Z,12Z)/18:2(9Z,12Z)/18:2(9Z,12Z)) + Coenzyme A
DG(18:2(9Z,12Z)/18:2(9Z,12Z)/0:0) + γ-Linolenoyl-CoA => TG(18:2(9Z,12Z)/18:2(9Z,12Z)/18:3(6Z,9Z,12Z))[iso3] + Coenzyme A
DG(18:2(9Z,12Z)/18:2(9Z,12Z)/0:0) + α-Linolenoyl-CoA => TG(18:2(9Z,12Z)/18:2(9Z,12Z)/18:3(9Z,12Z,15Z))[iso3] + Coenzyme A
DG(18:2(9Z,12Z)/18:2(9Z,12Z)/0:0) + Stearidonoyl-CoA => TG(18:2(9Z,12Z)/18:2(9Z,12Z)/18:4(6Z,9Z,12Z,15Z)) + Coenzyme A
DG(18:2(9Z,12Z)/18:2(9Z,12Z)/0:0) + Eicosanoyl-CoA => TG(18:2(9Z,12Z)/18:2(9Z,12Z)/20:0)[iso3] + Coenzyme A
DG(18:2(9Z,12Z)/18:2(9Z,12Z)/0:0) + Gondoyl-CoA => TG(18:2(9Z,12Z)/18:2(9Z,12Z)/20:1(11Z))[iso3] + Coenzyme A
DG(18:2(9Z,12Z)/18:2(9Z,12Z)/0:0) + Eicosadienoyl-CoA => TG(18:2(9Z,12Z)/18:2(9Z,12Z)/20:2(11Z,14Z))[iso3] + Coenzyme A
DG(18:2(9Z,12Z)/18:2(9Z,12Z)/0:0) + Meadoyl-CoA => TG(18:2(9Z,12Z)/18:2(9Z,12Z)/20:3(5Z,8Z,11Z)) + Coenzyme A
DG(18:2(9Z,12Z)/18:2(9Z,12Z)/0:0) + Dihomo-γ-Linolenoyl-CoA => TG(18:2(9Z,12Z)/18:2(9Z,12Z)/20:3(8Z,11Z,14Z))[iso3] + Coenzyme A
DG(18:2(9Z,12Z)/18:2(9Z,12Z)/0:0) + Arachidonyl-CoA => TG(18:2(9Z,12Z)/18:2(9Z,12Z)/20:4(5Z,8Z,11Z,14Z))[iso3] + Coenzyme A
DG(18:2(9Z,12Z)/18:2(9Z,12Z)/0:0) + Eicosatetraenoyl-CoA => TG(18:2(9Z,12Z)/18:2(9Z,12Z)/20:4(8Z,11Z,14Z,17Z)) + Coenzyme A
DG(18:2(9Z,12Z)/18:2(9Z,12Z)/0:0) + Eicosapentaenoyl-CoA => TG(18:2(9Z,12Z)/18:2(9Z,12Z)/20:5(5Z,8Z,11Z,14Z,17Z))[iso3] + Coenzyme A
DG(18:2(9Z,12Z)/18:2(9Z,12Z)/0:0) + Docosanoyl-CoA => TG(18:2(9Z,12Z)/18:2(9Z,12Z)/22:0) + Coenzyme A
DG(18:2(9Z,12Z)/18:2(9Z,12Z)/0:0) + Erucoyl-CoA => TG(18:2(9Z,12Z)/18:2(9Z,12Z)/22:1(13Z)) + Coenzyme A
DG(18:2(9Z,12Z)/18:2(9Z,12Z)/0:0) + Docosadienoyl-CoA => TG(18:2(9Z,12Z)/18:2(9Z,12Z)/22:2(13Z,16Z)) + Coenzyme A
DG(18:2(9Z,12Z)/18:2(9Z,12Z)/0:0) + Adrenoyl-CoA => TG(18:2(9Z,12Z)/18:2(9Z,12Z)/22:4(7Z,10Z,13Z,16Z))[iso3] + Coenzyme A
DG(18:2(9Z,12Z)/18:2(9Z,12Z)/0:0) + Osbondoyl-CoA => TG(18:2(9Z,12Z)/18:2(9Z,12Z)/22:5(4Z,7Z,10Z,13Z,16Z)) + Coenzyme A
DG(18:2(9Z,12Z)/18:2(9Z,12Z)/0:0) + Clupanodonoyl-CoA => TG(18:2(9Z,12Z)/18:2(9Z,12Z)/22:5(7Z,10Z,13Z,16Z,19Z))[iso3] + Coenzyme A
DG(18:2(9Z,12Z)/18:2(9Z,12Z)/0:0) + Docosahexaenoyl-CoA => TG(18:2(9Z,12Z)/18:2(9Z,12Z)/22:6(4Z,7Z,10Z,13Z,16Z,19Z))[iso3] + Coenzyme A
DG(18:2(9Z,12Z)/18:2(9Z,12Z)/0:0) + Tetracosanoyl-CoA   => TG(18:2(9Z,12Z)/18:2(9Z,12Z)/24:0) + Coenzyme A
DG(18:2(9Z,12Z)/18:2(9Z,12Z)/0:0) + Nervonoyl-CoA => TG(18:2(9Z,12Z)/18:2(9Z,12Z)/24:1(15Z)) + Coenzyme A
DG(18:2(9Z,12Z)/18:3(6Z,9Z,12Z)/0:0) + γ-Linolenoyl-CoA => TG(18:2(9Z,12Z)/18:3(6Z,9Z,12Z)/18:3(6Z,9Z,12Z)) + Coenzyme A
DG(18:2(9Z,12Z)/18:3(6Z,9Z,12Z)/0:0) + α-Linolenoyl-CoA => TG(18:2(9Z,12Z)/18:3(6Z,9Z,12Z)/18:3(9Z,12Z,15Z)) + Coenzyme A
DG(18:2(9Z,12Z)/18:3(6Z,9Z,12Z)/0:0) + Stearidonoyl-CoA => TG(18:2(9Z,12Z)/18:3(6Z,9Z,12Z)/18:4(6Z,9Z,12Z,15Z)) + Coenzyme A
DG(18:2(9Z,12Z)/18:3(6Z,9Z,12Z)/0:0) + Eicosanoyl-CoA => TG(18:2(9Z,12Z)/18:3(6Z,9Z,12Z)/20:0) + Coenzyme A
DG(18:2(9Z,12Z)/18:3(6Z,9Z,12Z)/0:0) + Gondoyl-CoA => TG(18:2(9Z,12Z)/18:3(6Z,9Z,12Z)/20:1(11Z)) + Coenzyme A
DG(18:2(9Z,12Z)/18:3(6Z,9Z,12Z)/0:0) + Eicosadienoyl-CoA => TG(18:2(9Z,12Z)/18:3(6Z,9Z,12Z)/20:2(11Z,14Z)) + Coenzyme A
DG(18:2(9Z,12Z)/18:3(6Z,9Z,12Z)/0:0) + Meadoyl-CoA => TG(18:2(9Z,12Z)/18:3(6Z,9Z,12Z)/20:3(5Z,8Z,11Z)) + Coenzyme A
DG(18:2(9Z,12Z)/18:3(6Z,9Z,12Z)/0:0) + Dihomo-γ-Linolenoyl-CoA => TG(18:2(9Z,12Z)/18:3(6Z,9Z,12Z)/20:3(8Z,11Z,14Z)) + Coenzyme A
DG(18:2(9Z,12Z)/18:3(6Z,9Z,12Z)/0:0) + Arachidonyl-CoA => TG(18:2(9Z,12Z)/18:3(6Z,9Z,12Z)/20:4(5Z,8Z,11Z,14Z)) + Coenzyme A
DG(18:2(9Z,12Z)/18:3(6Z,9Z,12Z)/0:0) + Eicosatetraenoyl-CoA => TG(18:2(9Z,12Z)/18:3(6Z,9Z,12Z)/20:4(8Z,11Z,14Z,17Z)) + Coenzyme A
DG(18:2(9Z,12Z)/18:3(6Z,9Z,12Z)/0:0) + Eicosapentaenoyl-CoA => TG(18:2(9Z,12Z)/18:3(6Z,9Z,12Z)/20:5(5Z,8Z,11Z,14Z,17Z)) + Coenzyme A
DG(18:2(9Z,12Z)/18:3(6Z,9Z,12Z)/0:0) + Docosanoyl-CoA => TG(18:2(9Z,12Z)/18:3(6Z,9Z,12Z)/22:0) + Coenzyme A
DG(18:2(9Z,12Z)/18:3(6Z,9Z,12Z)/0:0) + Erucoyl-CoA => TG(18:2(9Z,12Z)/18:3(6Z,9Z,12Z)/22:1(13Z)) + Coenzyme A
DG(18:2(9Z,12Z)/18:3(6Z,9Z,12Z)/0:0) + Docosadienoyl-CoA => TG(18:2(9Z,12Z)/18:3(6Z,9Z,12Z)/22:2(13Z,16Z)) + Coenzyme A
DG(18:2(9Z,12Z)/18:3(6Z,9Z,12Z)/0:0) + Adrenoyl-CoA => TG(18:2(9Z,12Z)/18:3(6Z,9Z,12Z)/22:4(7Z,10Z,13Z,16Z)) + Coenzyme A
DG(18:2(9Z,12Z)/18:3(6Z,9Z,12Z)/0:0) + Osbondoyl-CoA => TG(18:2(9Z,12Z)/18:3(6Z,9Z,12Z)/22:5(4Z,7Z,10Z,13Z,16Z)) + Coenzyme A
DG(18:2(9Z,12Z)/18:3(6Z,9Z,12Z)/0:0) + Clupanodonoyl-CoA => TG(18:2(9Z,12Z)/18:3(6Z,9Z,12Z)/22:5(7Z,10Z,13Z,16Z,19Z)) + Coenzyme A
DG(18:2(9Z,12Z)/18:3(6Z,9Z,12Z)/0:0) + Docosahexaenoyl-CoA => TG(18:2(9Z,12Z)/18:3(6Z,9Z,12Z)/22:6(4Z,7Z,10Z,13Z,16Z,19Z)) + Coenzyme A
DG(18:2(9Z,12Z)/18:3(6Z,9Z,12Z)/0:0) + Tetracosanoyl-CoA   => TG(18:2(9Z,12Z)/18:3(6Z,9Z,12Z)/24:0) + Coenzyme A
DG(18:2(9Z,12Z)/18:3(6Z,9Z,12Z)/0:0) + Nervonoyl-CoA => TG(18:2(9Z,12Z)/18:3(6Z,9Z,12Z)/24:1(15Z)) + Coenzyme A
DG(18:2(9Z,12Z)/18:3(9Z,12Z,15Z)/0:0) + α-Linolenoyl-CoA => TG(18:2(9Z,12Z)/18:3(9Z,12Z,15Z)/18:3(9Z,12Z,15Z)) + Coenzyme A
DG(18:2(9Z,12Z)/18:3(9Z,12Z,15Z)/0:0) + Stearidonoyl-CoA => TG(18:2(9Z,12Z)/18:3(9Z,12Z,15Z)/18:4(6Z,9Z,12Z,15Z)) + Coenzyme A
DG(18:2(9Z,12Z)/18:3(9Z,12Z,15Z)/0:0) + Eicosanoyl-CoA => TG(18:2(9Z,12Z)/18:3(9Z,12Z,15Z)/20:0) + Coenzyme A
DG(18:2(9Z,12Z)/18:3(9Z,12Z,15Z)/0:0) + Gondoyl-CoA => TG(18:2(9Z,12Z)/18:3(9Z,12Z,15Z)/20:1(11Z)) + Coenzyme A
DG(18:2(9Z,12Z)/18:3(9Z,12Z,15Z)/0:0) + Eicosadienoyl-CoA => TG(18:2(9Z,12Z)/18:3(9Z,12Z,15Z)/20:2(11Z,14Z)) + Coenzyme A
DG(18:2(9Z,12Z)/18:3(9Z,12Z,15Z)/0:0) + Meadoyl-CoA => TG(18:2(9Z,12Z)/18:3(9Z,12Z,15Z)/20:3(5Z,8Z,11Z)) + Coenzyme A
DG(18:2(9Z,12Z)/18:3(9Z,12Z,15Z)/0:0) + Dihomo-γ-Linolenoyl-CoA => TG(18:2(9Z,12Z)/18:3(9Z,12Z,15Z)/20:3(8Z,11Z,14Z)) + Coenzyme A
DG(18:2(9Z,12Z)/18:3(9Z,12Z,15Z)/0:0) + Arachidonyl-CoA => TG(18:2(9Z,12Z)/18:3(9Z,12Z,15Z)/20:4(5Z,8Z,11Z,14Z)) + Coenzyme A
DG(18:2(9Z,12Z)/18:3(9Z,12Z,15Z)/0:0) + Eicosatetraenoyl-CoA => TG(18:2(9Z,12Z)/18:3(9Z,12Z,15Z)/20:4(8Z,11Z,14Z,17Z)) + Coenzyme A
DG(18:2(9Z,12Z)/18:3(9Z,12Z,15Z)/0:0) + Eicosapentaenoyl-CoA => TG(18:2(9Z,12Z)/18:3(9Z,12Z,15Z)/20:5(5Z,8Z,11Z,14Z,17Z)) + Coenzyme A
DG(18:2(9Z,12Z)/18:3(9Z,12Z,15Z)/0:0) + Docosanoyl-CoA => TG(18:2(9Z,12Z)/18:3(9Z,12Z,15Z)/22:0) + Coenzyme A
DG(18:2(9Z,12Z)/18:3(9Z,12Z,15Z)/0:0) + Erucoyl-CoA => TG(18:2(9Z,12Z)/18:3(9Z,12Z,15Z)/22:1(13Z)) + Coenzyme A
DG(18:2(9Z,12Z)/18:3(9Z,12Z,15Z)/0:0) + Docosadienoyl-CoA => TG(18:2(9Z,12Z)/18:3(9Z,12Z,15Z)/22:2(13Z,16Z)) + Coenzyme A
DG(18:2(9Z,12Z)/18:3(9Z,12Z,15Z)/0:0) + Adrenoyl-CoA => TG(18:2(9Z,12Z)/18:3(9Z,12Z,15Z)/22:4(7Z,10Z,13Z,16Z)) + Coenzyme A
DG(18:2(9Z,12Z)/18:3(9Z,12Z,15Z)/0:0) + Osbondoyl-CoA => TG(18:2(9Z,12Z)/18:3(9Z,12Z,15Z)/22:5(4Z,7Z,10Z,13Z,16Z)) + Coenzyme A
DG(18:2(9Z,12Z)/18:3(9Z,12Z,15Z)/0:0) + Clupanodonoyl-CoA => TG(18:2(9Z,12Z)/18:3(9Z,12Z,15Z)/22:5(7Z,10Z,13Z,16Z,19Z)) + Coenzyme A
DG(18:2(9Z,12Z)/18:3(9Z,12Z,15Z)/0:0) + Docosahexaenoyl-CoA => TG(18:2(9Z,12Z)/18:3(9Z,12Z,15Z)/22:6(4Z,7Z,10Z,13Z,16Z,19Z)) + Coenzyme A
DG(18:2(9Z,12Z)/18:3(9Z,12Z,15Z)/0:0) + Tetracosanoyl-CoA   => TG(18:2(9Z,12Z)/18:3(9Z,12Z,15Z)/24:0) + Coenzyme A
DG(18:2(9Z,12Z)/18:3(9Z,12Z,15Z)/0:0) + Nervonoyl-CoA => TG(18:2(9Z,12Z)/18:3(9Z,12Z,15Z)/24:1(15Z)) + Coenzyme A
DG(18:2(9Z,12Z)/18:4(6Z,9Z,12Z,15Z)/0:0) + Stearidonoyl-CoA => TG(18:2(9Z,12Z)/18:4(6Z,9Z,12Z,15Z)/18:4(6Z,9Z,12Z,15Z)) + Coenzyme A
DG(18:2(9Z,12Z)/18:4(6Z,9Z,12Z,15Z)/0:0) + Eicosanoyl-CoA => TG(18:2(9Z,12Z)/18:4(6Z,9Z,12Z,15Z)/20:0) + Coenzyme A
DG(18:2(9Z,12Z)/18:4(6Z,9Z,12Z,15Z)/0:0) + Gondoyl-CoA => TG(18:2(9Z,12Z)/18:4(6Z,9Z,12Z,15Z)/20:1(11Z)) + Coenzyme A
DG(18:2(9Z,12Z)/18:4(6Z,9Z,12Z,15Z)/0:0) + Eicosadienoyl-CoA => TG(18:2(9Z,12Z)/18:4(6Z,9Z,12Z,15Z)/20:2(11Z,14Z)) + Coenzyme A
DG(18:2(9Z,12Z)/18:4(6Z,9Z,12Z,15Z)/0:0) + Meadoyl-CoA => TG(18:2(9Z,12Z)/18:4(6Z,9Z,12Z,15Z)/20:3(5Z,8Z,11Z)) + Coenzyme A
DG(18:2(9Z,12Z)/18:4(6Z,9Z,12Z,15Z)/0:0) + Dihomo-γ-Linolenoyl-CoA => TG(18:2(9Z,12Z)/18:4(6Z,9Z,12Z,15Z)/20:3(8Z,11Z,14Z)) + Coenzyme A